One subsystem of Clostridium_innocuum_HFG2 (aitorres2/Analysis-of-Metabolic-Interactions-in-a-Synthetic-Consortium-Including-Butyrogenic-Gut-Microbes), a genome-scale metabolic model of [Clostridium] innocuum: 5 reactions and 6 genes.

reaction | equation | compartment | EC | gene rule | PMID
N-Acetyl-D-glucosamine-6-phosphate amidohydrolase | H2O + N-Acetyl-D-glucosamine 6-phosphate -> Acetate + D-Glucosamine phosphate | cytosol | 3.5.1.25, 3.5.1.80 | contig_9_228183_227107 | -
N-Acetyl-D-galactosamine 6-phosphate amidohydrolase | H2O + N-Acetyl-D-galactosamine 6-phosphate <-> Acetate + D-Galactosamine 6-phosphate | cytosol | 3.5.1.25, 3.5.1.80 | contig_9_228183_227107 | -
rxn11877 | H2O + D-Galactosamine 6-phosphate -> H+ + NH3 + D-Tagatose 6-phosphate | cytosol | 5.3.1.- | contig_53_310097_308994 | -
ATP:D-tagatose-6-phosphate 1-phosphotransferase | ATP + D-Tagatose 6-phosphate -> H+ + ADP + D-Tagatose 1,6-biphosphate | cytosol | 2.7.1.11 | contig_36_77824_76868 or contig_53_42701_41799 | -
D-tagatose 1,6-bisphosphate D-glyceraldehyde-3-phosphate-lyase (glycerone-phosphate-forming) | D-Tagatose 1,6-biphosphate <-> Glycerone-phosphate + Glyceraldehyde3-phosphate | cytosol | 4.1.2.40 | contig_37_52621_51350 and contig_43_288665_287844 | -

Genes: contig_37_52621_51350, contig_43_288665_287844, contig_9_228183_227107, contig_36_77824_76868, contig_53_42701_41799, contig_53_310097_308994

Subsystem: D-galactosamine and N-acetyl-D-galactosamine degradation